Mannheimia succiniciproducens MBEL55E (ModelSEED/ProjectNotebooks): Ascorbate and aldarate metabolism
Organism: [Mannheimia] succiniciproducens MBEL55E
6 reactions and 4 genes.
The model file names no subsystems; reactions are grouped by the subsystem or pathway that their identifiers have in BiGG, VMH, KEGG or MetaCyc, so a group may be only a fragment of its pathway.

1. D-galactarate hydro-lyase (rxn03887), EC 4.2.1.42
   D-Mucic acid => H2O + 5-Dehydro-4-deoxy-D-glucarate  (cytosol)
   Genes: peg_654

2. 5-Dehydro-4-deoxy-D-glucarate tartronate-semialdehyde-lyase (rxn01990), EC 4.1.2.20
   5-Dehydro-4-deoxy-D-glucarate <=> Pyruvate + Tartronate semialdehyde  (cytosol)
   Genes: peg_650

3. rxn02346, EC 4.1.2.20
   Pyruvate + Tartronate semialdehyde <=> 2-Dehydro-3-deoxy-D-glucarate  (cytosol)
   Genes: peg_650

4. D-glucarate hydro-lyase (rxn07845), EC 4.2.1.40
   D-Glucarate => 2-Dehydro-3-deoxy-D-glucarate + H2O  (cytosol)
   Genes: peg_649

5. L-ascorbate 6-phosphate lactonase (rxn07492), EC 3.1.1.-
   H2O + L-Ascorbate 6-phosphate => 3-keto-L-gulonate-6-phosphate  (cytosol)
   Genes: peg_23

6. D-Glucarate hydro-lyase (rxn01989), EC 4.2.1.40
   D-Glucarate => H2O + 5-Dehydro-4-deoxy-D-glucarate  (cytosol)
   Genes: peg_649